ATLASmodel_new (apachecolab/GEM-Generation-Pipeline): Reactions with no subsystem (part 243 of 453)
Organism: an organism or community that the file does not name
133845 reactions.

66484. R56080
   3,5-Diiodo-4-hydroxyphenylpyruvate + 3-Aminopropanal <=> 3,5-Diiodo-L-tyrosine + Malonaldehyde

66485. R56305
   4-Hydroxy-2-oxoglutarate + 3-Aminopropanal <=> 4-Hydroxy-L-glutamate + Malonaldehyde

66486. R56347
   (3S,5S)-3,5-Diaminohexanoate + Malonaldehyde <=> (S)-5-Amino-3-oxohexanoic acid + 3-Aminopropanal

66487. R56346
   (3S,5S)-3,5-Diaminohexanoate + Methylselenopyruvate <=> (S)-5-Amino-3-oxohexanoic acid + Se-Methyl-L-selenocysteine

66488. R56358
   (3S,5S)-3,5-Diaminohexanoate + Acetylpyruvate <=> 2-Amino-4-oxopentanoic acid + (S)-5-Amino-3-oxohexanoic acid

66489. R56287
   4-Hydroxy-2-oxoglutarate + 2-Amino-4-oxopentanoic acid <=> Acetylpyruvate + 4-Hydroxy-L-glutamate

66490. R56767
   Neomycin B + Acetylpyruvate <=> 2-Amino-4-oxopentanoic acid + 6'''-Deamino-6'''-oxoneomycin C

66491. R56747
   Neomycin B + Hydroxypyruvaldehyde phosphate <=> 3-Amino-2-oxopropyl phosphate + 6'''-Deamino-6'''-oxoneomycin C

66492. R56748
   Neomycin B + 2-Oxo-8-methylthiooctanoic acid <=> Tetrahomomethionine + 6'''-Deamino-6'''-oxoneomycin C

66493. R56822
   (S)-5-Amino-3-oxohexanoic acid + 2-Oxo-8-methylthiooctanoic acid <=> Triacetate + Tetrahomomethionine

66494. R56902
   D-Norvaline + 2-Oxo-8-methylthiooctanoic acid <=> 2-Oxopentanoic acid + Tetrahomomethionine

66495. R56977
   (S)-Ureidoglycine + 2-Oxo-8-methylthiooctanoic acid <=> Oxalureate + Tetrahomomethionine

66496. R57076
   Acetylpyruvate + Tetrahomomethionine <=> 2-Amino-4-oxopentanoic acid + 2-Oxo-8-methylthiooctanoic acid

66497. R57151
   2-Oxo-8-methylthiooctanoic acid + L-Phenylglycine <=> alpha-Oxo-benzeneacetic acid + Tetrahomomethionine

66498. R57230
   Primary diamine + 2-Oxo-8-methylthiooctanoic acid <=> Formamide + Tetrahomomethionine

66499. R57328
   beta-Alanyl-CoA + 2-Oxo-8-methylthiooctanoic acid <=> 3-Oxopropionyl-CoA + Tetrahomomethionine

66500. R57400
   6-Aminohexanoate + 2-Oxo-8-methylthiooctanoic acid <=> Adipate semialdehyde + Tetrahomomethionine

66501. R57470
   1-Phenylethylamine + 2-Oxo-8-methylthiooctanoic acid <=> Acetophenone + Tetrahomomethionine

66502. R57539
   3,5,3'-Triiodothyropyruvate + Tetrahomomethionine <=> Triiodothyronine + 2-Oxo-8-methylthiooctanoic acid

66503. R57607
   (3R)-beta-Leucine + 2-Oxo-8-methylthiooctanoic acid <=> beta-Ketoisocaproate + Tetrahomomethionine

66504. R57674
   3-Iodo-4-hydroxyphenylpyruvate + Tetrahomomethionine <=> 3-Iodo-L-tyrosine + 2-Oxo-8-methylthiooctanoic acid

66505. R57740
   3-Methylbutanamine + 2-Oxo-8-methylthiooctanoic acid <=> 3-Methylbutanal + Tetrahomomethionine

66506. R57806
   N-Acetylputrescine + 2-Oxo-8-methylthiooctanoic acid <=> N4-Acetylaminobutanal + Tetrahomomethionine

66507. R57870
   N-Methylputrescine + 2-Oxo-8-methylthiooctanoic acid <=> 4-Methylaminobutanal + Tetrahomomethionine

66508. R57933
   N6-Acetyl-L-lysine + 2-Oxo-8-methylthiooctanoic acid <=> 6-Acetamido-2-oxohexanoate + Tetrahomomethionine

66509. R57995
   3-Hydroxykynurenine + 2-Oxo-8-methylthiooctanoic acid <=> 4-(2-Amino-3-hydroxyphenyl)-2,4-dioxobutanoate + Tetrahomomethionine

66510. R58054
   2-Amino-3-phosphonopropanoate + 2-Oxo-8-methylthiooctanoic acid <=> 3-Phosphonopyruvate + Tetrahomomethionine

66511. R58115
   4,5-Dioxopentanoate + Tetrahomomethionine <=> (S)-4-Amino-5-oxopentanoate + 2-Oxo-8-methylthiooctanoic acid

66512. R58176
   2-Oxo-8-methylthiooctanoic acid + Butylamine <=> Methyl ethyl ketone + Tetrahomomethionine

66513. R58237
   N-Methyl-2-oxoglutaramate + Tetrahomomethionine <=> N5-Methyl-L-glutamine + 2-Oxo-8-methylthiooctanoic acid

66514. R58292
   2-Aminoethylphosphonate + 2-Oxo-8-methylthiooctanoic acid <=> Phosphonoacetaldehyde + Tetrahomomethionine

66515. R58351
   3,5-Dibromo-L-tyrosine + 2-Oxo-8-methylthiooctanoic acid <=> 3,5-Dibromo-4-hydroxyphenylpyruvate + Tetrahomomethionine

66516. R58406
   3,5-Dinitro-L-tyrosine + 2-Oxo-8-methylthiooctanoic acid <=> 3,5-Dinitro-4-hydroxyphenylpyruvate + Tetrahomomethionine

66517. R58461
   (2R,4S)-2,4-Diaminopentanoate + 2-Oxo-8-methylthiooctanoic acid <=> 2-Amino-4-oxopentanoic acid + Tetrahomomethionine

66518. R58515
   2-Dehydro-D-galactonate + Tetrahomomethionine <=> 2-Amino-2-deoxy-D-gluconate + 2-Oxo-8-methylthiooctanoic acid

66519. R58570
   3,5-Dichloro-L-tyrosine + 2-Oxo-8-methylthiooctanoic acid <=> 3,5-Dichloro-4-hydroxyphenylpyruvate + Tetrahomomethionine

66520. R58621
   3-Amino-L-alanine + 2-Oxo-8-methylthiooctanoic acid <=> 2-Aminomalonate semialdehyde + Tetrahomomethionine

66521. R58671
   N2-Succinyl-L-ornithine + 2-Oxo-8-methylthiooctanoic acid <=> N-Succinyl-L-glutamate 5-semialdehyde + Tetrahomomethionine

66522. R58718
   2-Hydroxy-3-oxosuccinate + Tetrahomomethionine <=> erythro-3-Hydroxy-Ls-aspartate + 2-Oxo-8-methylthiooctanoic acid

66523. R58770
   1-(p-Hydroxyphenyl)ethylamine + 2-Oxo-8-methylthiooctanoic acid <=> 4'-Hydroxyacetophenone + Tetrahomomethionine

66524. R58817
   D-4-Hydroxyphenylglycine + 2-Oxo-8-methylthiooctanoic acid <=> 4-Hydroxyphenylglyoxylate + Tetrahomomethionine

66525. R58863
   Peptidyl-L-lysyl-peptide + 2-Oxo-8-methylthiooctanoic acid <=> Peptidyl-allysyl-peptide + Tetrahomomethionine

66526. R58910
   Methyloxaloacetate + Tetrahomomethionine <=> L-threo-3-Methylaspartate + 2-Oxo-8-methylthiooctanoic acid

66527. R58954
   6-Acetamido-3-aminohexanoate + 2-Oxo-8-methylthiooctanoic acid <=> 6-Acetamido-3-oxohexanoate + Tetrahomomethionine

66528. R59000
   Dopamine + 2-Oxo-8-methylthiooctanoic acid <=> 3,4-Dihydroxyphenylacetaldehyde + Tetrahomomethionine

66529. R59046
   S-(4-Bromophenyl)-mercaptopyruvate + Tetrahomomethionine <=> S-(4-Bromophenyl)-L-cysteine + 2-Oxo-8-methylthiooctanoic acid

66530. R59095
   N-Acetyl-L-2-amino-6-oxopimelate + Tetrahomomethionine <=> N6-Acetyl-LL-2,6-diaminoheptanedioate + 2-Oxo-8-methylthiooctanoic acid

66531. R59135
   N-Succinyl-2-L-amino-6-oxoheptanedioate + Tetrahomomethionine <=> N-Succinyl-LL-2,6-diaminoheptanedioate + 2-Oxo-8-methylthiooctanoic acid

66532. R59177
   N-Methylhistamine + 2-Oxo-8-methylthiooctanoic acid <=> Methylimidazole acetaldehyde + Tetrahomomethionine

66533. R59216
   2,5-Diaminohexanoate + 2-Oxo-8-methylthiooctanoic acid <=> 2-Amino-5-oxohexanoate + Tetrahomomethionine

66534. R59252
   3''-Deamino-3''-oxonicotianamine + Tetrahomomethionine <=> Nicotianamine + 2-Oxo-8-methylthiooctanoic acid

66535. R59290
   4-Oxoglutaramate + Tetrahomomethionine <=> Isoglutamine + 2-Oxo-8-methylthiooctanoic acid

66536. R57149
   4-Oxoglutaramate + L-Phenylglycine <=> alpha-Oxo-benzeneacetic acid + Isoglutamine

66537. R57292
   Primary diamine + 4-Oxoglutaramate <=> Formamide + Isoglutamine

66538. R57370
   beta-Alanyl-CoA + 4-Oxoglutaramate <=> 3-Oxopropionyl-CoA + Isoglutamine

66539. R57442
   6-Aminohexanoate + 4-Oxoglutaramate <=> Adipate semialdehyde + Isoglutamine

66540. R57512
   1-Phenylethylamine + 4-Oxoglutaramate <=> Acetophenone + Isoglutamine

66541. R57580
   Triiodothyronine + 4-Oxoglutaramate <=> 3,5,3'-Triiodothyropyruvate + Isoglutamine

66542. R57647
   (3R)-beta-Leucine + 4-Oxoglutaramate <=> beta-Ketoisocaproate + Isoglutamine

66543. R57713
   3-Iodo-4-hydroxyphenylpyruvate + Isoglutamine <=> 3-Iodo-L-tyrosine + 4-Oxoglutaramate

66544. R56271
   4-Hydroxy-2-oxoglutarate + 3-Iodo-L-tyrosine <=> 4-Hydroxy-L-glutamate + 3-Iodo-4-hydroxyphenylpyruvate

66545. R56260
   4-Hydroxy-2-oxoglutarate + D-Norvaline <=> 4-Hydroxy-L-glutamate + 2-Oxopentanoic acid

66546. R56266
   4-Hydroxy-2-oxoglutarate + 6-Aminohexanoate <=> 4-Hydroxy-L-glutamate + Adipate semialdehyde

66547. R56267
   4-Hydroxy-2-oxoglutarate + 1-Phenylethylamine <=> 4-Hydroxy-L-glutamate + Acetophenone

66548. R56268
   4-Hydroxy-2-oxoglutarate + Triiodothyronine <=> 4-Hydroxy-L-glutamate + 3,5,3'-Triiodothyropyruvate

66549. R56269
   4-Hydroxy-2-oxoglutarate + (S)-Ureidoglycine <=> Oxalureate + 4-Hydroxy-L-glutamate

66550. R56270
   4-Hydroxy-2-oxoglutarate + Primary diamine <=> Formamide + 4-Hydroxy-L-glutamate

66551. R56272
   4-Hydroxy-2-oxoglutarate + 3-Methylbutanamine <=> 4-Hydroxy-L-glutamate + 3-Methylbutanal

66552. R56274
   4-Hydroxy-2-oxoglutarate + N-Methylputrescine <=> 4-Hydroxy-L-glutamate + 4-Methylaminobutanal

66553. R56275
   4-Hydroxy-2-oxoglutarate + N6-Acetyl-L-lysine <=> 4-Hydroxy-L-glutamate + 6-Acetamido-2-oxohexanoate

66554. R56276
   4-Hydroxy-2-oxoglutarate + (3R)-beta-Leucine <=> 4-Hydroxy-L-glutamate + beta-Ketoisocaproate

66555. R56277
   4-Hydroxy-2-oxoglutarate + 3-Hydroxykynurenine <=> 4-Hydroxy-L-glutamate + 4-(2-Amino-3-hydroxyphenyl)-2,4-dioxobutanoate

66556. R56278
   4-Hydroxy-2-oxoglutarate + N5-Methyl-L-glutamine <=> 4-Hydroxy-L-glutamate + N-Methyl-2-oxoglutaramate

66557. R56279
   4-Hydroxy-2-oxoglutarate + N2-Succinyl-L-ornithine <=> 4-Hydroxy-L-glutamate + N-Succinyl-L-glutamate 5-semialdehyde

66558. R56280
   4-Hydroxy-2-oxoglutarate + L-threo-3-Methylaspartate <=> 4-Hydroxy-L-glutamate + Methyloxaloacetate

66559. R56282
   4-Hydroxy-2-oxoglutarate + (S)-4-Amino-5-oxopentanoate <=> 4,5-Dioxopentanoate + 4-Hydroxy-L-glutamate

66560. R56012
   7,8-Diaminononanoate + 4,5-Dioxopentanoate <=> 8-Amino-7-oxononanoate + (S)-4-Amino-5-oxopentanoate

66561. R56096
   3,5-Diiodo-L-tyrosine + 4,5-Dioxopentanoate <=> 3,5-Diiodo-4-hydroxyphenylpyruvate + (S)-4-Amino-5-oxopentanoate

66562. R56005
   7,8-Diaminononanoate + 3,5-Diiodo-4-hydroxyphenylpyruvate <=> 3,5-Diiodo-L-tyrosine + 8-Amino-7-oxononanoate

66563. R56062
   3,5-Diiodo-L-tyrosine + Glyoxal <=> 3,5-Diiodo-4-hydroxyphenylpyruvate + Aminoacetaldehyde

66564. R56067
   3,5-Diiodo-L-tyrosine + Hydroxypyruvaldehyde phosphate <=> 3,5-Diiodo-4-hydroxyphenylpyruvate + 3-Amino-2-oxopropyl phosphate

66565. R56070
   3,5-Diiodo-L-tyrosine + Pyruvophenone <=> 3,5-Diiodo-4-hydroxyphenylpyruvate + D-Cathinone

66566. R56079
   3,5-Diiodo-L-tyrosine + Methylselenopyruvate <=> 3,5-Diiodo-4-hydroxyphenylpyruvate + Se-Methyl-L-selenocysteine

66567. R56095
   3,5-Diiodo-4-hydroxyphenylpyruvate + 2-Amino-3-phosphonopropanoate <=> 3,5-Diiodo-L-tyrosine + 3-Phosphonopyruvate

66568. R54739
   3-Phosphonopyruvate + 3-Aminopropane-1,2-diol <=> D-Glyceraldehyde + 2-Amino-3-phosphonopropanoate

66569. R54843
   3-Phosphonopyruvate + Phenethylamine <=> Phenylacetaldehyde + 2-Amino-3-phosphonopropanoate

66570. R55090
   2-Amino-3-phosphonopropanoate + 4-Methylene-2-oxoglutarate <=> 4-Methylene-L-glutamate + 3-Phosphonopyruvate

66571. R55185
   L-2-Amino-6-oxoheptanedioate + 2-Amino-3-phosphonopropanoate <=> LL-2,6-Diaminoheptanedioate + 3-Phosphonopyruvate

66572. R55327
   3-Phosphonopyruvate + Vanillylamine <=> 4-Hydroxy-3-methoxy-benzaldehyde + 2-Amino-3-phosphonopropanoate

66573. R55377
   Serotonin + 3-Phosphonopyruvate <=> 5-Hydroxyindoleacetaldehyde + 2-Amino-3-phosphonopropanoate

66574. R55366
   Serotonin + Oxomalonate <=> Aminomalonate + 5-Hydroxyindoleacetaldehyde

66575. R55367
   Serotonin + Aromatic oxo acid <=> Aromatic amino acid + 5-Hydroxyindoleacetaldehyde

66576. R55368
   7,8-Diaminononanoate + 5-Hydroxyindoleacetaldehyde <=> Serotonin + 8-Amino-7-oxononanoate

66577. R26700
   L-Homocysteine + N-Methylserotonin <=> L-Methionine + Serotonin

66578. R41628
   Serotonin + S-Acetyldihydrolipoamide <=> Dihydrolipoamide + N-Acetylserotonin

66579. R41540
   Spermidine + S-Acetyldihydrolipoamide <=> Dihydrolipoamide + N8-Acetylspermidine

66580. R41541
   Spermidine + S-Acetyldihydrolipoamide <=> Dihydrolipoamide + N1-Acetylspermidine

66581. R41586
   Tobramycin + S-Acetyldihydrolipoamide <=> Dihydrolipoamide + N3'-Acetyltobramycin

66582. R130018
   H2O + N3'-Acetyltobramycin <=> Acetate + Tobramycin

66583. R126896
   H2O + N-Acetyl-4-O-acetylneuraminate <=> Acetate + N-Acetylneuraminate

66584. R63720
   Orthophosphate + N-Acetylneuraminate 9-phosphate <=> Diphosphate + N-Acetylneuraminate

66585. R63859
   CoA|CoenzymeA|CoA-SH| + N-Acetylneuraminate <=> Dephospho-CoA + N-Acetylneuraminate 9-phosphate

66586. R64267
   Diphosphate + N-Acetylneuraminate 9-phosphate <=> N-Acetylneuraminate + Polyphosphate

66587. R64583
   UDP + N-Acetylneuraminate 9-phosphate <=> UTP + N-Acetylneuraminate

66588. R65107
   AMP + N-Acetylneuraminate 9-phosphate <=> ADP + N-Acetylneuraminate

66589. R65537
   D-Glucose + N-Acetylneuraminate 9-phosphate <=> D-Glucose 6-phosphate + N-Acetylneuraminate

66590. R65923
   GDP + N-Acetylneuraminate 9-phosphate <=> GTP + N-Acetylneuraminate

66591. R66155
   DNA + N-Acetylneuraminate 9-phosphate <=> N-Acetylneuraminate + 5'-Phospho-DNA

66592. R66144
   DNA + 3'-Deoxydihydrostreptomycin 6,3''-bis-phosphate <=> 5'-Phospho-DNA + 3'-Deoxydihydrostreptomycin 3''-phosphate

66593. R66145
   DNA + 3'-Deoxydihydrostreptomycin 3''-phosphate <=> 5'-Phospho-DNA + 3'-Deoxydihydrostreptomycin

66594. R66147
   DNA + 1-(5'-Phosphoribosyl)-5-amino-4-imidazolecarboxamide <=> 5'-Phospho-DNA + Acadesine

66595. R66148
   DNA + alpha-D-Galactosyl-(1,1')-sn-glycerol 3-phosphate <=> 5'-Phospho-DNA + 3-beta-D-Galactosyl-sn-glycerol

66596. R66149
   DNA + 3'-Deoxydihydrostreptomycin 3'alpha,6-bisphosphate <=> 3'-Deoxydihydrostreptomycin 6-phosphate + 5'-Phospho-DNA

66597. R63533
   Orthophosphate + 3'-Deoxydihydrostreptomycin 6-phosphate <=> Diphosphate + 3'-Deoxydihydrostreptomycin

66598. R60229
   ATP + 3'-Deoxydihydrostreptomycin <=> ADP + 3'-Deoxydihydrostreptomycin 3''-phosphate

66599. R63691
   Orthophosphate + 3'-Deoxydihydrostreptomycin 6,3''-bis-phosphate <=> Diphosphate + 3'-Deoxydihydrostreptomycin 3''-phosphate

66600. R63692
   Orthophosphate + 3'-Deoxydihydrostreptomycin 3''-phosphate <=> Diphosphate + 3'-Deoxydihydrostreptomycin

66601. R64165
   Diphosphate + 3'-Deoxydihydrostreptomycin 6-phosphate <=> Polyphosphate + 3'-Deoxydihydrostreptomycin

66602. R64257
   Diphosphate + 3'-Deoxydihydrostreptomycin 3''-phosphate <=> Polyphosphate + 3'-Deoxydihydrostreptomycin

66603. R64488
   UDP + 3'-Deoxydihydrostreptomycin 6-phosphate <=> UTP + 3'-Deoxydihydrostreptomycin

66604. R64573
   UDP + 3'-Deoxydihydrostreptomycin 3''-phosphate <=> UTP + 3'-Deoxydihydrostreptomycin

66605. R65004
   AMP + 3'-Deoxydihydrostreptomycin 6-phosphate <=> ADP + 3'-Deoxydihydrostreptomycin

66606. R65094
   AMP + 3'-Deoxydihydrostreptomycin 3''-phosphate <=> ADP + 3'-Deoxydihydrostreptomycin

66607. R65366
   D-Glucose + 3'-Deoxydihydrostreptomycin 6-phosphate <=> D-Glucose 6-phosphate + 3'-Deoxydihydrostreptomycin

66608. R65503
   D-Glucose + 3'-Deoxydihydrostreptomycin 3''-phosphate <=> D-Glucose 6-phosphate + 3'-Deoxydihydrostreptomycin

66609. R65832
   GDP + 3'-Deoxydihydrostreptomycin 6-phosphate <=> GTP + 3'-Deoxydihydrostreptomycin

66610. R65913
   GDP + 3'-Deoxydihydrostreptomycin 3''-phosphate <=> GTP + 3'-Deoxydihydrostreptomycin

66611. R66675
   RNA + 3'-Deoxydihydrostreptomycin 3''-phosphate <=> (5')ppPur-mRNA + 3'-Deoxydihydrostreptomycin

66612. R66659
   RNA + 2-Deoxy-D-ribose 1,5-bisphosphate <=> 2-Deoxy-D-ribose 1-phosphate + (5')ppPur-mRNA

66613. R66661
   RNA + S-Methyl-5-thio-D-ribose 1-phosphate <=> (5')ppPur-mRNA + 5-Methylthio-D-ribose

66614. R66662
   RNA + Dihydrostreptomycin 3''-phosphate <=> Dihydrostreptomycin + (5')ppPur-mRNA

66615. R66664
   RNA + S-Methyl-3-phospho-1-thio-D-glycerate <=> (5')ppPur-mRNA + S-Methyl-1-thio-D-glycerate

66616. R66668
   RNA + Dihydroneopterin phosphate <=> (5')ppPur-mRNA + 2-Amino-4-hydroxy-6-(D-erythro-1,2,3-trihydroxypropyl)-7,8-dihydropteridine

66617. R66671
   RNA + 1-Phosphatidyl-D-myo-inositol 4,5-bisphosphate <=> (5')ppPur-mRNA + 1-Phosphatidyl-1D-myo-inositol 3-phosphate

66618. R66672
   RNA + 2-(alpha-D-Galactosyl)-sn-glycerol 3-phosphate <=> (5')ppPur-mRNA + 2-(beta-D-Glucosyl)-sn-glycerol

66619. R66673
   RNA + 3'-Deoxydihydrostreptomycin 6,3''-bis-phosphate <=> 3'-Deoxydihydrostreptomycin 6-phosphate + (5')ppPur-mRNA

66620. R63690
   Orthophosphate + 3'-Deoxydihydrostreptomycin 6,3''-bis-phosphate <=> Diphosphate + 3'-Deoxydihydrostreptomycin 6-phosphate

66621. R63700
   Orthophosphate + 3'-Deoxydihydrostreptomycin 3'alpha,6-bisphosphate <=> Diphosphate + 3'-Deoxydihydrostreptomycin 6-phosphate

66622. R63947
   CoA|CoenzymeA|CoA-SH| + 3'-Deoxydihydrostreptomycin 6-phosphate <=> Dephospho-CoA + 3'-Deoxydihydrostreptomycin 3'alpha,6-bisphosphate

66623. R64261
   Diphosphate + 3'-Deoxydihydrostreptomycin 3'alpha,6-bisphosphate <=> Polyphosphate + 3'-Deoxydihydrostreptomycin 6-phosphate

66624. R64255
   Diphosphate + 3'-Deoxydihydrostreptomycin 6,3''-bis-phosphate <=> Polyphosphate + 3'-Deoxydihydrostreptomycin 6-phosphate

66625. R64571
   UDP + 3'-Deoxydihydrostreptomycin 6,3''-bis-phosphate <=> UTP + 3'-Deoxydihydrostreptomycin 6-phosphate

66626. R64577
   UDP + 3'-Deoxydihydrostreptomycin 3'alpha,6-bisphosphate <=> UTP + 3'-Deoxydihydrostreptomycin 6-phosphate

66627. R65092
   AMP + 3'-Deoxydihydrostreptomycin 6,3''-bis-phosphate <=> ADP + 3'-Deoxydihydrostreptomycin 6-phosphate

66628. R65098
   AMP + 3'-Deoxydihydrostreptomycin 3'alpha,6-bisphosphate <=> ADP + 3'-Deoxydihydrostreptomycin 6-phosphate

66629. R65501
   D-Glucose + 3'-Deoxydihydrostreptomycin 6,3''-bis-phosphate <=> D-Glucose 6-phosphate + 3'-Deoxydihydrostreptomycin 6-phosphate

66630. R65514
   D-Glucose + 3'-Deoxydihydrostreptomycin 3'alpha,6-bisphosphate <=> D-Glucose 6-phosphate + 3'-Deoxydihydrostreptomycin 6-phosphate

66631. R65911
   GDP + 3'-Deoxydihydrostreptomycin 6,3''-bis-phosphate <=> GTP + 3'-Deoxydihydrostreptomycin 6-phosphate

66632. R65917
   GDP + 3'-Deoxydihydrostreptomycin 3'alpha,6-bisphosphate <=> GTP + 3'-Deoxydihydrostreptomycin 6-phosphate

66633. R66360
   RNA + 3'-Deoxydihydrostreptomycin 6-phosphate <=> tRNA + 3'-Deoxydihydrostreptomycin 3'alpha,6-bisphosphate

66634. R66679
   RNA + 3'-Deoxydihydrostreptomycin 3'alpha,6-bisphosphate <=> 3'-Deoxydihydrostreptomycin 6-phosphate + (5')ppPur-mRNA

66635. R66865
   3'-Phosphoadenylyl sulfate|3'-Phosphoadenosine5'-phosphosulfate|3'-Phospho-5'-adenylylsulfate|PAPS| + 3'-Deoxydihydrostreptomycin 6-phosphate <=> Adenylyl sulfate + 3'-Deoxydihydrostreptomycin 3'alpha,6-bisphosphate

66636. R66861
   3'-Phosphoadenylyl sulfate|3'-Phosphoadenosine5'-phosphosulfate|3'-Phospho-5'-adenylylsulfate|PAPS| + L-Histidinol <=> Adenylyl sulfate + L-Histidinol phosphate

66637. R66862
   3'-Phosphoadenylyl sulfate|3'-Phosphoadenosine5'-phosphosulfate|3'-Phospho-5'-adenylylsulfate|PAPS| + L-Rhamnulose <=> Adenylyl sulfate + L-Fuculose 1-phosphate

66638. R66863
   3'-Phosphoadenylyl sulfate|3'-Phosphoadenosine5'-phosphosulfate|3'-Phospho-5'-adenylylsulfate|PAPS| + Pantothenate <=> Adenylyl sulfate + D-4'-Phosphopantothenate

66639. R66864
   3'-Phosphoadenylyl sulfate|3'-Phosphoadenosine5'-phosphosulfate|3'-Phospho-5'-adenylylsulfate|PAPS| + Deoxycytidine <=> Adenylyl sulfate + dCMP

66640. R66869
   3'-Phosphoadenylyl sulfate|3'-Phosphoadenosine5'-phosphosulfate|3'-Phospho-5'-adenylylsulfate|PAPS| + Orthophosphoric monoester <=> Adenylyl sulfate + Monoterpenyl diphosphate

66641. R66870
   3'-Phosphoadenylyl sulfate|3'-Phosphoadenosine5'-phosphosulfate|3'-Phospho-5'-adenylylsulfate|PAPS| + Geraniol <=> Adenylyl sulfate + Polyprenyl phosphate

66642. R66873
   3'-Phosphoadenylyl sulfate|3'-Phosphoadenosine5'-phosphosulfate|3'-Phospho-5'-adenylylsulfate|PAPS| + Phytol <=> Adenylyl sulfate + Phytyl phosphate

66643. R66369
   RNA + Phytol <=> tRNA + Phytyl phosphate

66644. R67263
   Adenosine 3',5'-bisphosphate + Phytol <=> AMP + Phytyl phosphate

66645. R67577
   CMP + Phytol <=> Cytidine + Phytyl phosphate

66646. R68170
   FMN + Phytol <=> Riboflavin + Phytyl phosphate

66647. R69407
   D-Fructose 6-phosphate + Phytyl phosphate <=> D-Fructose + Phytyl diphosphate

66648. R70668
   D-Glucose 6-phosphate + Phytyl phosphate <=> D-Glucose + Phytyl diphosphate

66649. R65274
   D-Glucose + Sedoheptulose 1,7-bisphosphate <=> D-Glucose 6-phosphate + Sedoheptulose 7-phosphate

66650. R63183
   NADP+|NADP|Nicotinamideadenine dinucleotide phosphate|beta-Nicotinamideadenine dinucleotide phosphate|TPN|Triphosphopyridinenucleotide| + Sedoheptulose 7-phosphate <=> NAD+|NAD|Nicotinamideadenine dinucleotide|DPN|Diphosphopyridinenucleotide|Nadide| + Sedoheptulose 1,7-bisphosphate

66651. R63164
   NADP+|NADP|Nicotinamideadenine dinucleotide phosphate|beta-Nicotinamideadenine dinucleotide phosphate|TPN|Triphosphopyridinenucleotide| + Deoxy-5-methylcytidylate <=> NAD+|NAD|Nicotinamideadenine dinucleotide|DPN|Diphosphopyridinenucleotide|Nadide| + 5-Methyldeoxycytidine diphosphate

66652. R63165
   NADP+|NADP|Nicotinamideadenine dinucleotide phosphate|beta-Nicotinamideadenine dinucleotide phosphate|TPN|Triphosphopyridinenucleotide| + 5-Methyl-2'-deoxycytidine <=> NAD+|NAD|Nicotinamideadenine dinucleotide|DPN|Diphosphopyridinenucleotide|Nadide| + Deoxy-5-methylcytidylate

66653. R62917
   NADPH + Deoxy-5-methylcytidylate <=> NADH|DPNH|Reducednicotinamide adenine dinucleotide| + 5-Methyldeoxycytidine diphosphate

66654. R63985
   CoA|CoenzymeA|CoA-SH| + Deoxy-5-methylcytidylate <=> Dephospho-CoA + 5-Methyldeoxycytidine diphosphate

66655. R64812
   AMP + Deoxy-5-methylcytidylate <=> Adenosine + 5-Methyldeoxycytidine diphosphate

66656. R64813
   AMP + 5-Methyl-2'-deoxycytidine <=> Adenosine + Deoxy-5-methylcytidylate

66657. R64814
   AMP + 2-Amino-2-deoxy-D-gluconate <=> Adenosine + 6-Phospho-D-glucosaminate

66658. R56479
   6-Phospho-2-dehydro-D-gluconate + Se-Methyl-L-selenocysteine <=> Methylselenopyruvate + 6-Phospho-D-glucosaminate

66659. R55068
   4-Methylene-L-glutamate + Methylselenopyruvate <=> Se-Methyl-L-selenocysteine + 4-Methylene-2-oxoglutarate

66660. R55325
   4-Hydroxy-3-methoxy-benzaldehyde + Se-Methyl-L-selenocysteine <=> Vanillylamine + Methylselenopyruvate

66661. R55292
   4-Methylaminobutanal + Vanillylamine <=> 4-Hydroxy-3-methoxy-benzaldehyde + N-Methylputrescine

66662. R54540
   L-Noradrenaline + 4-Methylaminobutanal <=> N-Methylputrescine + 3,4-Dihydroxymandelaldehyde

66663. R54640
   4-Aminobutyraldehyde + 4-Methylaminobutanal <=> N-Methylputrescine + Succinic aldehyde

66664. R54629
   4-Aminobutyraldehyde + Parapyruvate <=> 4-Hydroxy-4-methylglutamate + Succinic aldehyde

66665. R54631
   4-Aminobutyraldehyde + 2-Oxo-3-hydroxy-4-phosphobutanoate <=> O-Phospho-4-hydroxy-L-threonine + Succinic aldehyde

66666. R54634
   Clavaminic acid + Succinic aldehyde <=> 4-Aminobutyraldehyde + Clavulanate-9-aldehyde

66667. R53795
   2,5-Dioxopentanoate + Clavaminic acid <=> 5-Amino-2-oxopentanoic acid + Clavulanate-9-aldehyde

66668. R54534
   3,4-Dihydroxymandelaldehyde + Clavaminic acid <=> L-Noradrenaline + Clavulanate-9-aldehyde

66669. R54742
   D-Glyceraldehyde + Clavaminic acid <=> 3-Aminopropane-1,2-diol + Clavulanate-9-aldehyde

66670. R54703
   3-Aminopropane-1,2-diol + 4-Methylaminobutanal <=> D-Glyceraldehyde + N-Methylputrescine

66671. R54946
   3-Sulfino-L-alanine + 4-Methylaminobutanal <=> N-Methylputrescine + 3-Sulfinylpyruvate

66672. R55045
   N-Methylputrescine + 5-Hydroxyindolepyruvate <=> 5-Hydroxy-L-tryptophan + 4-Methylaminobutanal

66673. R55020
   3-Methoxytyramine + 5-Hydroxyindolepyruvate <=> 5-Hydroxy-L-tryptophan + 3-Methoxy-4-hydroxyphenylacetaldehyde

66674. R55116
   3-Methoxytyramine + 4-Methylene-2-oxoglutarate <=> 4-Methylene-L-glutamate + 3-Methoxy-4-hydroxyphenylacetaldehyde

66675. R55210
   L-2-Amino-6-oxoheptanedioate + 3-Methoxytyramine <=> LL-2,6-Diaminoheptanedioate + 3-Methoxy-4-hydroxyphenylacetaldehyde

66676. R55322
   3-Methoxy-4-hydroxyphenylacetaldehyde + Vanillylamine <=> 4-Hydroxy-3-methoxy-benzaldehyde + 3-Methoxytyramine

66677. R55402
   3-Methoxytyramine + 5-Hydroxyindoleacetaldehyde <=> Serotonin + 3-Methoxy-4-hydroxyphenylacetaldehyde

66678. R55508
   Oxomalonate + 3-Methoxytyramine <=> Aminomalonate + 3-Methoxy-4-hydroxyphenylacetaldehyde

66679. R55601
   2-Oxohexanoic acid + 3-Methoxytyramine <=> L-Norleucine + 3-Methoxy-4-hydroxyphenylacetaldehyde

66680. R55596
   L-Norleucine + N-Succinyl-2-L-amino-6-oxoheptanedioate <=> 2-Oxohexanoic acid + N-Succinyl-LL-2,6-diaminoheptanedioate

66681. R55317
   N-Succinyl-2-L-amino-6-oxoheptanedioate + Vanillylamine <=> 4-Hydroxy-3-methoxy-benzaldehyde + N-Succinyl-LL-2,6-diaminoheptanedioate

66682. R55398
   Serotonin + N-Succinyl-2-L-amino-6-oxoheptanedioate <=> N-Succinyl-LL-2,6-diaminoheptanedioate + 5-Hydroxyindoleacetaldehyde

66683. R55503
   Oxomalonate + N-Succinyl-LL-2,6-diaminoheptanedioate <=> Aminomalonate + N-Succinyl-2-L-amino-6-oxoheptanedioate

66684. R55675
   Cephalosporin C + N-Succinyl-2-L-amino-6-oxoheptanedioate <=> N-Succinyl-LL-2,6-diaminoheptanedioate + (7R)-7-(5-Carboxy-5-oxopentanoyl)aminocephalosporinate

66685. R55782
   Aromatic oxo acid + N-Succinyl-LL-2,6-diaminoheptanedioate <=> Aromatic amino acid + N-Succinyl-2-L-amino-6-oxoheptanedioate

66686. R55860
   1,3-Diaminopropane + N-Succinyl-2-L-amino-6-oxoheptanedioate <=> N-Succinyl-LL-2,6-diaminoheptanedioate + 3-Aminopropanal

66687. R55946
   O-Phospho-L-serine + N-Succinyl-2-L-amino-6-oxoheptanedioate <=> 3-Phosphonooxypyruvate + N-Succinyl-LL-2,6-diaminoheptanedioate

66688. R55938
   (3R)-beta-Leucine + 3-Phosphonooxypyruvate <=> O-Phospho-L-serine + beta-Ketoisocaproate

66689. R55667
   (3R)-beta-Leucine + (7R)-7-(5-Carboxy-5-oxopentanoyl)aminocephalosporinate <=> Cephalosporin C + beta-Ketoisocaproate

66690. R55759
   Aromatic oxo acid + (3R)-beta-Leucine <=> Aromatic amino acid + beta-Ketoisocaproate

66691. R55852
   (3R)-beta-Leucine + 3-Aminopropanal <=> 1,3-Diaminopropane + beta-Ketoisocaproate

66692. R56023
   7,8-Diaminononanoate + beta-Ketoisocaproate <=> 8-Amino-7-oxononanoate + (3R)-beta-Leucine

66693. R56107
   3,5-Diiodo-4-hydroxyphenylpyruvate + (3R)-beta-Leucine <=> 3,5-Diiodo-L-tyrosine + beta-Ketoisocaproate

66694. R56371
   (3S,5S)-3,5-Diaminohexanoate + beta-Ketoisocaproate <=> (3R)-beta-Leucine + (S)-5-Amino-3-oxohexanoic acid

66695. R56780
   (3R)-beta-Leucine + 6'''-Deamino-6'''-oxoneomycin C <=> Neomycin B + beta-Ketoisocaproate

66696. R56749
   Neomycin B + 2-Oxo-9-methylthiononanoic acid <=> Pentahomomethionine + 6'''-Deamino-6'''-oxoneomycin C

66697. R56823
   (S)-5-Amino-3-oxohexanoic acid + 2-Oxo-9-methylthiononanoic acid <=> Triacetate + Pentahomomethionine

66698. R56903
   D-Norvaline + 2-Oxo-9-methylthiononanoic acid <=> 2-Oxopentanoic acid + Pentahomomethionine

66699. R56978
   (S)-Ureidoglycine + 2-Oxo-9-methylthiononanoic acid <=> Oxalureate + Pentahomomethionine

66700. R57077
   Acetylpyruvate + Pentahomomethionine <=> 2-Amino-4-oxopentanoic acid + 2-Oxo-9-methylthiononanoic acid

66701. R57152
   2-Oxo-9-methylthiononanoic acid + L-Phenylglycine <=> alpha-Oxo-benzeneacetic acid + Pentahomomethionine

66702. R57231
   Primary diamine + 2-Oxo-9-methylthiononanoic acid <=> Formamide + Pentahomomethionine

66703. R57329
   beta-Alanyl-CoA + 2-Oxo-9-methylthiononanoic acid <=> 3-Oxopropionyl-CoA + Pentahomomethionine

66704. R57401
   6-Aminohexanoate + 2-Oxo-9-methylthiononanoic acid <=> Adipate semialdehyde + Pentahomomethionine

66705. R57471
   1-Phenylethylamine + 2-Oxo-9-methylthiononanoic acid <=> Acetophenone + Pentahomomethionine

66706. R57540
   Triiodothyronine + 2-Oxo-9-methylthiononanoic acid <=> 3,5,3'-Triiodothyropyruvate + Pentahomomethionine

66707. R57608
   (3R)-beta-Leucine + 2-Oxo-9-methylthiononanoic acid <=> beta-Ketoisocaproate + Pentahomomethionine

66708. R57675
   3-Iodo-4-hydroxyphenylpyruvate + Pentahomomethionine <=> 3-Iodo-L-tyrosine + 2-Oxo-9-methylthiononanoic acid

66709. R57741
   3-Methylbutanamine + 2-Oxo-9-methylthiononanoic acid <=> 3-Methylbutanal + Pentahomomethionine

66710. R57807
   N-Acetylputrescine + 2-Oxo-9-methylthiononanoic acid <=> N4-Acetylaminobutanal + Pentahomomethionine

66711. R57871
   N-Methylputrescine + 2-Oxo-9-methylthiononanoic acid <=> 4-Methylaminobutanal + Pentahomomethionine

66712. R57934
   N6-Acetyl-L-lysine + 2-Oxo-9-methylthiononanoic acid <=> 6-Acetamido-2-oxohexanoate + Pentahomomethionine

66713. R57996
   3-Hydroxykynurenine + 2-Oxo-9-methylthiononanoic acid <=> 4-(2-Amino-3-hydroxyphenyl)-2,4-dioxobutanoate + Pentahomomethionine

66714. R58055
   2-Amino-3-phosphonopropanoate + 2-Oxo-9-methylthiononanoic acid <=> 3-Phosphonopyruvate + Pentahomomethionine

66715. R58116
   4,5-Dioxopentanoate + Pentahomomethionine <=> (S)-4-Amino-5-oxopentanoate + 2-Oxo-9-methylthiononanoic acid

66716. R58177
   2-Oxo-9-methylthiononanoic acid + Butylamine <=> Methyl ethyl ketone + Pentahomomethionine

66717. R58238
   N5-Methyl-L-glutamine + 2-Oxo-9-methylthiononanoic acid <=> N-Methyl-2-oxoglutaramate + Pentahomomethionine

66718. R58293
   2-Aminoethylphosphonate + 2-Oxo-9-methylthiononanoic acid <=> Phosphonoacetaldehyde + Pentahomomethionine

66719. R58352
   3,5-Dibromo-L-tyrosine + 2-Oxo-9-methylthiononanoic acid <=> 3,5-Dibromo-4-hydroxyphenylpyruvate + Pentahomomethionine

66720. R58407
   3,5-Dinitro-L-tyrosine + 2-Oxo-9-methylthiononanoic acid <=> 3,5-Dinitro-4-hydroxyphenylpyruvate + Pentahomomethionine

66721. R58462
   (2R,4S)-2,4-Diaminopentanoate + 2-Oxo-9-methylthiononanoic acid <=> 2-Amino-4-oxopentanoic acid + Pentahomomethionine

66722. R58516
   2-Dehydro-D-galactonate + Pentahomomethionine <=> 2-Amino-2-deoxy-D-gluconate + 2-Oxo-9-methylthiononanoic acid

66723. R58571
   3,5-Dichloro-L-tyrosine + 2-Oxo-9-methylthiononanoic acid <=> 3,5-Dichloro-4-hydroxyphenylpyruvate + Pentahomomethionine

66724. R58622
   3-Amino-L-alanine + 2-Oxo-9-methylthiononanoic acid <=> 2-Aminomalonate semialdehyde + Pentahomomethionine

66725. R58672
   N2-Succinyl-L-ornithine + 2-Oxo-9-methylthiononanoic acid <=> N-Succinyl-L-glutamate 5-semialdehyde + Pentahomomethionine

66726. R58719
   2-Hydroxy-3-oxosuccinate + Pentahomomethionine <=> erythro-3-Hydroxy-Ls-aspartate + 2-Oxo-9-methylthiononanoic acid

66727. R58771
   1-(p-Hydroxyphenyl)ethylamine + 2-Oxo-9-methylthiononanoic acid <=> 4'-Hydroxyacetophenone + Pentahomomethionine

66728. R58818
   D-4-Hydroxyphenylglycine + 2-Oxo-9-methylthiononanoic acid <=> 4-Hydroxyphenylglyoxylate + Pentahomomethionine

66729. R58864
   Peptidyl-L-lysyl-peptide + 2-Oxo-9-methylthiononanoic acid <=> Peptidyl-allysyl-peptide + Pentahomomethionine

66730. R58911
   Methyloxaloacetate + Pentahomomethionine <=> L-threo-3-Methylaspartate + 2-Oxo-9-methylthiononanoic acid

66731. R58955
   6-Acetamido-3-aminohexanoate + 2-Oxo-9-methylthiononanoic acid <=> 6-Acetamido-3-oxohexanoate + Pentahomomethionine

66732. R59001
   Dopamine + 2-Oxo-9-methylthiononanoic acid <=> 3,4-Dihydroxyphenylacetaldehyde + Pentahomomethionine

66733. R59047
   S-(4-Bromophenyl)-mercaptopyruvate + Pentahomomethionine <=> S-(4-Bromophenyl)-L-cysteine + 2-Oxo-9-methylthiononanoic acid

66734. R59096
   N6-Acetyl-LL-2,6-diaminoheptanedioate + 2-Oxo-9-methylthiononanoic acid <=> N-Acetyl-L-2-amino-6-oxopimelate + Pentahomomethionine

66735. R59136
   N-Succinyl-LL-2,6-diaminoheptanedioate + 2-Oxo-9-methylthiononanoic acid <=> N-Succinyl-2-L-amino-6-oxoheptanedioate + Pentahomomethionine

66736. R59178
   N-Methylhistamine + 2-Oxo-9-methylthiononanoic acid <=> Methylimidazole acetaldehyde + Pentahomomethionine

66737. R59217
   2,5-Diaminohexanoate + 2-Oxo-9-methylthiononanoic acid <=> 2-Amino-5-oxohexanoate + Pentahomomethionine

66738. R59253
   Nicotianamine + 2-Oxo-9-methylthiononanoic acid <=> 3''-Deamino-3''-oxonicotianamine + Pentahomomethionine

66739. R56302
   4-Hydroxy-2-oxoglutarate + Nicotianamine <=> 4-Hydroxy-L-glutamate + 3''-Deamino-3''-oxonicotianamine

66740. R56878
   (S)-5-Amino-3-oxohexanoic acid + 3''-Deamino-3''-oxonicotianamine <=> Triacetate + Nicotianamine

66741. R56766
   (S)-5-Amino-3-oxohexanoic acid + 6'''-Deamino-6'''-oxoneomycin C <=> Neomycin B + Triacetate

66742. R56750
   Neomycin B + Pyruvophenone <=> D-Cathinone + 6'''-Deamino-6'''-oxoneomycin C

66743. R56757
   Neomycin B + Methylselenopyruvate <=> Se-Methyl-L-selenocysteine + 6'''-Deamino-6'''-oxoneomycin C

66744. R56758
   Neomycin B + Malonaldehyde <=> 3-Aminopropanal + 6'''-Deamino-6'''-oxoneomycin C

66745. R56759
   Neomycin B + LysW-gamma-L-alpha-aminoadipate 6-semialdehyde <=> 6'''-Deamino-6'''-oxoneomycin C + LysW-gamma-L-lysine

66746. R56760
   Neomycin B + 2-Oxo-4-phenylbutyric acid <=> L-Homophenylalanine + 6'''-Deamino-6'''-oxoneomycin C

66747. R56825
   (S)-5-Amino-3-oxohexanoic acid + 2-Oxo-4-phenylbutyric acid <=> Triacetate + L-Homophenylalanine

66748. R56914
   D-Norvaline + 2-Oxo-4-phenylbutyric acid <=> 2-Oxopentanoic acid + L-Homophenylalanine

66749. R56991
   (S)-Ureidoglycine + 2-Oxo-4-phenylbutyric acid <=> Oxalureate + L-Homophenylalanine

66750. R57079
   Acetylpyruvate + L-Homophenylalanine <=> 2-Amino-4-oxopentanoic acid + 2-Oxo-4-phenylbutyric acid

66751. R57154
   L-Phenylglycine + 2-Oxo-4-phenylbutyric acid <=> alpha-Oxo-benzeneacetic acid + L-Homophenylalanine

66752. R57244
   Primary diamine + 2-Oxo-4-phenylbutyric acid <=> Formamide + L-Homophenylalanine

66753. R57340
   beta-Alanyl-CoA + 2-Oxo-4-phenylbutyric acid <=> 3-Oxopropionyl-CoA + L-Homophenylalanine

66754. R57412
   6-Aminohexanoate + 2-Oxo-4-phenylbutyric acid <=> Adipate semialdehyde + L-Homophenylalanine

66755. R57482
   1-Phenylethylamine + 2-Oxo-4-phenylbutyric acid <=> Acetophenone + L-Homophenylalanine

66756. R57551
   Triiodothyronine + 2-Oxo-4-phenylbutyric acid <=> 3,5,3'-Triiodothyropyruvate + L-Homophenylalanine

66757. R57619
   (3R)-beta-Leucine + 2-Oxo-4-phenylbutyric acid <=> beta-Ketoisocaproate + L-Homophenylalanine

66758. R57686
   3-Iodo-4-hydroxyphenylpyruvate + L-Homophenylalanine <=> 3-Iodo-L-tyrosine + 2-Oxo-4-phenylbutyric acid

66759. R57752
   3-Methylbutanamine + 2-Oxo-4-phenylbutyric acid <=> 3-Methylbutanal + L-Homophenylalanine

66760. R57818
   N-Acetylputrescine + 2-Oxo-4-phenylbutyric acid <=> N4-Acetylaminobutanal + L-Homophenylalanine

66761. R57882
   N-Methylputrescine + 2-Oxo-4-phenylbutyric acid <=> 4-Methylaminobutanal + L-Homophenylalanine

66762. R57945
   N6-Acetyl-L-lysine + 2-Oxo-4-phenylbutyric acid <=> 6-Acetamido-2-oxohexanoate + L-Homophenylalanine

66763. R58007
   3-Hydroxykynurenine + 2-Oxo-4-phenylbutyric acid <=> 4-(2-Amino-3-hydroxyphenyl)-2,4-dioxobutanoate + L-Homophenylalanine

66764. R58057
   2-Amino-3-phosphonopropanoate + 2-Oxo-4-phenylbutyric acid <=> 3-Phosphonopyruvate + L-Homophenylalanine

66765. R58118
   4,5-Dioxopentanoate + L-Homophenylalanine <=> (S)-4-Amino-5-oxopentanoate + 2-Oxo-4-phenylbutyric acid

66766. R58179
   Butylamine + 2-Oxo-4-phenylbutyric acid <=> Methyl ethyl ketone + L-Homophenylalanine

66767. R58249
   N5-Methyl-L-glutamine + 2-Oxo-4-phenylbutyric acid <=> N-Methyl-2-oxoglutaramate + L-Homophenylalanine

66768. R58295
   2-Aminoethylphosphonate + 2-Oxo-4-phenylbutyric acid <=> Phosphonoacetaldehyde + L-Homophenylalanine

66769. R58363
   3,5-Dibromo-L-tyrosine + 2-Oxo-4-phenylbutyric acid <=> 3,5-Dibromo-4-hydroxyphenylpyruvate + L-Homophenylalanine

66770. R58418
   3,5-Dinitro-L-tyrosine + 2-Oxo-4-phenylbutyric acid <=> 3,5-Dinitro-4-hydroxyphenylpyruvate + L-Homophenylalanine

66771. R58464
   (2R,4S)-2,4-Diaminopentanoate + 2-Oxo-4-phenylbutyric acid <=> 2-Amino-4-oxopentanoic acid + L-Homophenylalanine

66772. R58518
   2-Dehydro-D-galactonate + L-Homophenylalanine <=> 2-Amino-2-deoxy-D-gluconate + 2-Oxo-4-phenylbutyric acid

66773. R58582
   3,5-Dichloro-L-tyrosine + 2-Oxo-4-phenylbutyric acid <=> 3,5-Dichloro-4-hydroxyphenylpyruvate + L-Homophenylalanine

66774. R58633
   3-Amino-L-alanine + 2-Oxo-4-phenylbutyric acid <=> 2-Aminomalonate semialdehyde + L-Homophenylalanine

66775. R58683
   N2-Succinyl-L-ornithine + 2-Oxo-4-phenylbutyric acid <=> N-Succinyl-L-glutamate 5-semialdehyde + L-Homophenylalanine

66776. R58721
   2-Hydroxy-3-oxosuccinate + L-Homophenylalanine <=> erythro-3-Hydroxy-Ls-aspartate + 2-Oxo-4-phenylbutyric acid

66777. R58782
   1-(p-Hydroxyphenyl)ethylamine + 2-Oxo-4-phenylbutyric acid <=> 4'-Hydroxyacetophenone + L-Homophenylalanine

66778. R58829
   D-4-Hydroxyphenylglycine + 2-Oxo-4-phenylbutyric acid <=> 4-Hydroxyphenylglyoxylate + L-Homophenylalanine

66779. R58875
   Peptidyl-L-lysyl-peptide + 2-Oxo-4-phenylbutyric acid <=> Peptidyl-allysyl-peptide + L-Homophenylalanine

66780. R58922
   Methyloxaloacetate + L-Homophenylalanine <=> L-threo-3-Methylaspartate + 2-Oxo-4-phenylbutyric acid

66781. R58957
   6-Acetamido-3-aminohexanoate + 2-Oxo-4-phenylbutyric acid <=> 6-Acetamido-3-oxohexanoate + L-Homophenylalanine

66782. R59012
   Dopamine + 2-Oxo-4-phenylbutyric acid <=> 3,4-Dihydroxyphenylacetaldehyde + L-Homophenylalanine

66783. R59058
   S-(4-Bromophenyl)-mercaptopyruvate + L-Homophenylalanine <=> S-(4-Bromophenyl)-L-cysteine + 2-Oxo-4-phenylbutyric acid

66784. R59107
   N6-Acetyl-LL-2,6-diaminoheptanedioate + 2-Oxo-4-phenylbutyric acid <=> N-Acetyl-L-2-amino-6-oxopimelate + L-Homophenylalanine

66785. R59147
   N-Succinyl-LL-2,6-diaminoheptanedioate + 2-Oxo-4-phenylbutyric acid <=> N-Succinyl-2-L-amino-6-oxoheptanedioate + L-Homophenylalanine

66786. R59189
   N-Methylhistamine + 2-Oxo-4-phenylbutyric acid <=> Methylimidazole acetaldehyde + L-Homophenylalanine

66787. R59228
   2,5-Diaminohexanoate + 2-Oxo-4-phenylbutyric acid <=> 2-Amino-5-oxohexanoate + L-Homophenylalanine

66788. R59264
   Nicotianamine + 2-Oxo-4-phenylbutyric acid <=> 3''-Deamino-3''-oxonicotianamine + L-Homophenylalanine

66789. R56897
   D-Norvaline + 3''-Deamino-3''-oxonicotianamine <=> Nicotianamine + 2-Oxopentanoic acid

66790. R56971
   (S)-Ureidoglycine + 3''-Deamino-3''-oxonicotianamine <=> Oxalureate + Nicotianamine

66791. R57129
   Acetylpyruvate + Nicotianamine <=> 2-Amino-4-oxopentanoic acid + 3''-Deamino-3''-oxonicotianamine

66792. R57203
   3''-Deamino-3''-oxonicotianamine + L-Phenylglycine <=> alpha-Oxo-benzeneacetic acid + Nicotianamine

66793. R56768
   6'''-Deamino-6'''-oxoneomycin C + L-Phenylglycine <=> Neomycin B + alpha-Oxo-benzeneacetic acid

66794. R56761
   Neomycin B + (2R,3R)-3-Methylglutamyl-5-semialdehyde-N6-lysine <=> 6'''-Deamino-6'''-oxoneomycin C + (2R,3R)-3-Methylornithinyl-N6-lysine

66795. R56762
   Neomycin B + 2'-Deamino-2'-hydroxy-6'-dehydroparomamine <=> 6'''-Deamino-6'''-oxoneomycin C + 2'-Deamino-2'-hydroxyneamine